One subsystem of SRR9205627.asm1 (Gibbons-Lab/2021_microbiome_course_data), a genome-scale metabolic model of an organism or community that the file does not name: 3 reactions and 4 genes.
The model file names no subsystems; reactions are grouped by the subsystem or pathway that their identifiers have in BiGG, VMH, KEGG or MetaCyc, so a group may be only a fragment of its pathway.

- FMN C17H19N4O9P + H2O -> Phosphate + Riboflavin C17H20N4O6 in the cytosol. Acid phosphatase (FMN) (EC 3.1.3.102, 3.1.3.2), encoded by k141_133_80 or k141_51_13.
- GTP + 3 H2O -> 2 5 Diamino 6 hydroxy 4 5 phosphoribosylamino pyrimidine + Formate + 2 H+ + Diphosphate in the cytosol. GTP cyclohydrolase II, encoded by k141_57_10.
- 2 5 Diamino 6 hydroxy 4 5 phosphoribosylamino pyrimidine + H2O + H+ -> 5-Amino-6-(5'-phosphoribosylamino)uracil + Ammonium in the cytosol. Diaminohydroxyphosphoribosylaminopyrimidine deaminase, encoded by k141_127_24.

Genes: k141_133_80, k141_51_13, k141_127_24, k141_57_10

Subsystem: Riboflavin metabolism